Aminobenzoate degradation in Thermodesulfovibrio yellowstonii (strain ATCC 51303 / DSM 11347 / YP87)
Subsystem of Path2Models BMID000000141137, a genome-scale metabolic model of Thermodesulfovibrio yellowstonii (strain ATCC 51303 / DSM 11347 / YP87). It holds 2 reactions and 2 genes.
The model assigns no subsystems; reactions are grouped by the KEGG pathway of their KEGG reaction, so a group may be only a fragment of its pathway. Arrows are two-way because the pipeline did not curate directions.

1. 4-Nitrophenyl phosphate phosphohydrolase, EC 3.1.3.1, 3.1.3.2, 3.1.3.41
   H2O + 4-nitrophenyl phosphate <-> H(+) + 4-nitrophenolate + phosphate  (intracellular)
   Genes: THEYE_RS08805 [THEYE_A1782]

2. Benzoyl phosphate phosphohydrolase, EC 3.6.1.7
   H2O + Benzoyl phosphate <-> 2 H(+) + benzoate + phosphate  (intracellular)
   Genes: THEYE_RS04165 [THEYE_A0841]

Genes: THEYE_RS08805, THEYE_RS04165